Cardiolipin Biosynthesis CL(i-16:0/17:0/i-17:0/22:0) (SMP0318039)

Organism: Mus musculus
Category: Metabolite Pathway / Metabolic

Description
Cardiolipin (CL) is an important component of the inner mitochondrial membrane where it constitutes about 20% of the total lipid composition. It is essential for the optimal function of numerous enzymes that are involved in mitochondrial energy metabolism (Wikipedia). Cardiolipin biosynthesis occurs mainly in the mitochondria, but there also exists an alternative synthesis route for CDP-diacylglycerol that takes place in the endoplasmic reticulum. This second route may supplement this pathway. All membrane-localized enzymes are coloured dark green in the image. First, dihydroxyacetone phosphate (or glycerone phosphate) from glycolysis is used by the cytosolic enzyme glycerol-3-phosphate dehydrogenase [NAD(+)] to synthesize sn-glycerol 3-phosphate. Second, the mitochondrial outer membrane enzyme glycerol-3-phosphate acyltransferase esterifies an acyl-group to the sn-1 position of sn-glycerol 3-phosphate to form 1-acyl-sn-glycerol 3-phosphate (lysophosphatidic acid or LPA). Third, the enzyme 1-acyl-sn-glycerol-3-phosphate acyltransferase converts LPA into phosphatidic acid (PA or 1,2-diacyl-sn-glycerol 3-phosphate) by esterifying an acyl-group to the sn-2 position of the glycerol backbone. PA is then transferred to the inner mitochondrial membrane to continue cardiolipin synthesis. Fourth, magnesium-dependent phosphatidate cytidylyltransferase catalyzes the conversion of PA into CDP-diacylglycerol. Fifth, CDP-diacylglycerol--glycerol-3-phosphate 3-phosphatidyltransferase synthesizes phosphatidylglycerophosphate (PGP). Sixth, phosphatidylglycerophosphatase and protein-tyrosine phosphatase dephosphorylates PGP to form phosphatidylglycerol (PG). Last, cardiolipin synthase catalyzes the synthesis of cardiolipin by transferring a phosphatidyl group from a second CDP-diacylglycerol to PG. It requires a divalent metal cation cofactor.

References
PMID 3027100, PMID 3755721, PMID 3015943, PMID 1721057, PMID 16682971, PMID 16141072